Cardiolipin Biosynthesis CL(11:0/a-15:0/i-20:0/22:0) (SMP0260771)

Organism: Mus musculus
Category: Metabolite Pathway / Metabolic

Summary
Cardiolipin (CL) is an important component of the inner mitochondrial membrane where it constitutes about 20% of the total lipid composition. It is essential for the optimal function of numerous enzymes that are involved in mitochondrial energy metabolism (Wikipedia). Cardiolipin biosynthesis occurs mainly in the mitochondria, but there also exists an alternative synthesis route for CDP-diacylglycerol that takes place in the endoplasmic reticulum. This second route may supplement this pathway. All membrane-localized enzymes are coloured dark green in the image. First, dihydroxyacetone phosphate (or glycerone phosphate) from glycolysis is used by the cytosolic enzyme glycerol-3-phosphate dehydrogenase [NAD(+)] to synthesize sn-glycerol 3-phosphate. Second, the mitochondrial outer membrane enzyme glycerol-3-phosphate acyltransferase esterifies an acyl-group to the sn-1 position of sn-glycerol 3-phosphate to form 1-acyl-sn-glycerol 3-phosphate (lysophosphatidic acid or LPA). Third, the enzyme 1-acyl-sn-glycerol-3-phosphate acyltransferase converts LPA into phosphatidic acid (PA or 1,2-diacyl-sn-glycerol 3-phosphate) by esterifying an acyl-group to the sn-2 position of the glycerol backbone. PA is then transferred to the inner mitochondrial membrane to continue cardiolipin synthesis. Fourth, magnesium-dependent phosphatidate cytidylyltransferase catalyzes the conversion of PA into CDP-diacylglycerol. Fifth, CDP-diacylglycerol--glycerol-3-phosphate 3-phosphatidyltransferase synthesizes phosphatidylglycerophosphate (PGP). Sixth, phosphatidylglycerophosphatase and protein-tyrosine phosphatase dephosphorylates PGP to form phosphatidylglycerol (PG). Last, cardiolipin synthase catalyzes the synthesis of cardiolipin by transferring a phosphatidyl group from a second CDP-diacylglycerol to PG. It requires a divalent metal cation cofactor.

References
PMID 3027100, PMID 3755721, PMID 3015943, PMID 1721057, PMID 16682971, PMID 16141072